EMBL GEMs Yokenella regensburgei ATCC 49455: Transport, Outer Membrane
Organism: Yokenella regensburgei ATCC 49455
41 reactions and 31 genes.
The model file names no subsystems; reactions are grouped by the subsystem or pathway that their identifiers have in BiGG, VMH, KEGG or MetaCyc, so a group may be only a fragment of its pathway.

reaction | equation | compartment | EC | gene rule | PMID
14GLUCANtexi: 1,4-alpha-D-glucan transport via diffusion (extracellular to periplasm) irreversible | 1,4-alpha-D-glucan [extracellular space] → 1,4-alpha-D-glucan [periplasm] | several | 2.4.1.161 | WP_038252829.1 | -
2DHGLCNtex: Ketogluconate transport via diffusion  extracellular to periplasm | 2-Dehydro-D-gluconate [extracellular space] ⇌ 2-Dehydro-D-gluconate [periplasm] | several | - | - | -
3_4DHBZt2: 3,4DHBZt2 | 3,4-Dihydroxybenzoate [extracellular space] ⇌ 3,4-Dihydroxybenzoate [periplasm] | several | - | - | -
4HBZtex: 4-Hydroxybenzoate transport (extracellular) | 4-Hydroxybenzoate [extracellular space] ⇌ 4-Hydroxybenzoate [periplasm] | several | - | C7387_RS11465 [WP_006817495_1] or C7387_RS18970 [WP_038253706_1] | -
ACNAMtex: N-acetylneuraminate transport via diffusion (extracellular to periplasm) | N-Acetylneuraminate [extracellular space] ⇌ N-Acetylneuraminate [periplasm] | several | - | C7387_RS05725 [WP_006820056_1] or WP_038253178.1 | -
ADNtex: Adenosine transport via diffusion (extracellular to periplasm) | Adenosine [extracellular space] ⇌ Adenosine [periplasm] | several | - | C7387_RS20620 [WP_038254222_1] | -
ASO4tex: Arsenate transporter (extracellular to periplasm) | Arsenate [extracellular space] ⇌ Arsenate [periplasm] | several | - | C7387_RS11465 [WP_006817495_1] or C7387_RS18970 [WP_038253706_1] | -
BZtex: Benzoate transport via diffusion (extracellular to periplasm) | Benzoate [extracellular space] ⇌ Benzoate [periplasm] | several | - | C7387_RS11465 [WP_006817495_1] or C7387_RS18970 [WP_038253706_1] | -
CMtpp: Chloramphenicol transport via TolC system | Chloramphenicol [periplasm] + H+ [periplasm] → H+ [cytosol] + Chloramphenicol [extracellular space] | several | - | (acrB [WP_006818851_1] and acrA [WP_038254373_1] and tolC [WP_072009074_1]) or (C7387_RS02260 [WP_006820780_1] and acrA [WP_038254373_1] and tolC [WP_072009074_1]) or (acrA [WP_038254373_1] and WP_038254911.1 and tolC [WP_072009074_1]) | -
DADNtex: Deoxyadenosine transport via diffusion (extracellular to periplasm) | Deoxyadenosine [extracellular space] ⇌ Deoxyadenosine [periplasm] | several | - | C7387_RS20620 [WP_038254222_1] | -
DCYTtex: Deoxycytidine transport via diffusion (extracellular to periplasm) | Deoxycytidine [extracellular space] ⇌ Deoxycytidine [periplasm] | several | - | C7387_RS20620 [WP_038254222_1] | -
DDCAtexi: Fatty acid (dodecanoate) transport via facilitated irreversible diffusion (extracellular to periplasm) | Dodecanoate (n-C12:0) [extracellular space] → Dodecanoate (n-C12:0) [periplasm] | several | - | fadL [WP_038256209_1] or WP_038257472.1 | -
DOXRBCNtpp: Doxorubicin transport via TolC system | Doxorubicin [periplasm] + H+ [periplasm] → H+ [cytosol] + Doxorubicin [extracellular space] | several | - | (acrB [WP_006818851_1] and acrA [WP_038254373_1] and tolC [WP_072009074_1]) or (C7387_RS02260 [WP_006820780_1] and acrA [WP_038254373_1] and tolC [WP_072009074_1]) or (acrA [WP_038254373_1] and WP_038254911.1 and tolC [WP_072009074_1]) | -
DURItex: Deoxyuridine transport via diffusion (extracellular to periplasm) | Deoxyuridine [extracellular space] ⇌ Deoxyuridine [periplasm] | several | - | C7387_RS20620 [WP_038254222_1] | -
FEENTERtonex: Fe-enterobactin transport via ton system (extracellular) | Fe-enterobactin [extracellular space] + H+ [periplasm] → H+ [cytosol] + Fe-enterobactin [periplasm] | several | - | WP_006818288.1 and C7387_RS10995 [WP_006818965_1] and WP_038255789.1 and WP_051860990.1 | -
FEOXAMtonex: Ferroxamine transport via ton system (extracellular) | Ferroxamine [extracellular space] + H+ [periplasm] → H+ [cytosol] + Ferroxamine [periplasm] | several | - | (fhuA [WP_006817196_1] and WP_006818288.1 and WP_038255789.1 and WP_051860990.1) or (WP_006818288.1 and WP_006820602.1 and WP_038255789.1 and WP_051860990.1) or (WP_006818288.1 and WP_038255789.1 and WP_038257363.1 and WP_051860990.1) or (WP_006818288.1 and WP_038255789.1 and WP_038257668.1 and WP_051860990.1) | -
FUSAtpp: Fusidic acid transport via TolC system | Fusidic acid [periplasm] + H+ [periplasm] → H+ [cytosol] + Fusidic acid [extracellular space] | several | - | (acrB [WP_006818851_1] and acrA [WP_038254373_1] and tolC [WP_072009074_1]) or (C7387_RS02260 [WP_006820780_1] and acrA [WP_038254373_1] and tolC [WP_072009074_1]) or (acrA [WP_038254373_1] and WP_038254911.1 and tolC [WP_072009074_1]) | -
GUAtex: Guanine transport via diffusion (extracellular to periplasm) | Guanine [extracellular space] ⇌ Guanine [periplasm] | several | - | C7387_RS11465 [WP_006817495_1] or C7387_RS18970 [WP_038253706_1] or C7387_RS20620 [WP_038254222_1] | -
HDCAtexi: Hexadecanoate transport via facilitated irreversible diffusion (extracellular to periplasm) | Hexadecanoate (n-C16:0) [extracellular space] → Hexadecanoate (n-C16:0) [periplasm] | several | - | fadL [WP_038256209_1] or WP_038257472.1 | -
HDCEAtexi: Hexadecenoate transport via facilitated irreversible diffusion (extracellular to periplasm) | Hexadecenoate (n-C16:1) [extracellular space] → Hexadecenoate (n-C16:1) [periplasm] | several | - | fadL [WP_038256209_1] or WP_038257472.1 | -
HPAtex: 4-hydroxyphenylacetate transport via diffusion (extracellular to periplasm) | 4-Hydroxyphenylacetate [extracellular space] ⇌ 4-Hydroxyphenylacetate [periplasm] | several | - | WP_038253178.1 or C7387_RS20165 [WP_038254117_1] or mak [WP_038254201_1] or WP_038256731.1 or WP_038257349.1 or ompC [WP_038257785_1] | -
INStex: Inosine transport via diffusion (extracellular to periplasm) | Inosine [extracellular space] ⇌ Inosine [periplasm] | several | - | C7387_RS20620 [WP_038254222_1] | -
MALTHXtexi: Maltohexaose transport via diffusion (extracellular to periplasm) irreversible | Maltohexaose [extracellular space] → Maltohexaose [periplasm] | several | - | WP_038252829.1 | -
MALTPTtexi: MaltopentaoseMaltotriose transport via diffusion (extracellular to periplasm) irreversible | Maltopentaose [extracellular space] → Maltopentaose [periplasm] | several | - | WP_038252829.1 | -
MALTtexi: MaltoseMaltotriose transport via diffusion (extracellular to periplasm) irreversible | Maltose [extracellular space] → Maltose [periplasm] | several | - | WP_038252829.1 | -
MALTTRtexi: Maltotriose transport via diffusion (extracellular to periplasm) irreversible | Maltotriose [extracellular space] → Maltotriose [periplasm] | several | - | WP_038252829.1 | -
MALTTTRtexi: MaltotetraoseMaltotriose transport via diffusion (extracellular to periplasm) irreversible | Maltotetraose [extracellular space] → Maltotetraose [periplasm] | several | - | WP_038252829.1 | -
MINCYCtpp: Minocycline transport via TolC system | H+ [periplasm] + Minocycline [periplasm] → H+ [cytosol] + Minocycline [extracellular space] | several | - | (acrB [WP_006818851_1] and acrA [WP_038254373_1] and tolC [WP_072009074_1]) or (C7387_RS02260 [WP_006820780_1] and acrA [WP_038254373_1] and tolC [WP_072009074_1]) or (acrA [WP_038254373_1] and WP_038254911.1 and tolC [WP_072009074_1]) | -
OCDCAtexi: Octadecanoate transport via facilitated irreversible diffusion (extracellular to periplasm) | Octadecanoate (n-C18:0) [extracellular space] → Octadecanoate (n-C18:0) [periplasm] | several | - | fadL [WP_038256209_1] or WP_038257472.1 | -
OCDCEAtexi: Octadecenoate (n-C18:1) transport via facilitated irreversible diffusion (extracellular to periplasm) | Octadecenoate (n-C18:1) [extracellular space] → Octadecenoate (n-C18:1) [periplasm] | several | - | fadL [WP_038256209_1] or WP_038257472.1 | -
OXFOtex: Oxalate:Formate antiporter (extracellular to periplasm) | Oxalate [extracellular space] ⇌ Oxalate [periplasm] | several | - | C7387_RS11465 [WP_006817495_1] or C7387_RS18970 [WP_038253706_1] | -
SALCHS4FEtonex: Salmochelin S4 Fe III transport via ton system extracellular | H+ [periplasm] + Salmochelin-S4-Fe-III [extracellular space] → H+ [cytosol] + Salmochelin-S4-Fe-III [periplasm] | several | - | (kup [WP_006817898_1] and rbsD [WP_006817899_1] and C7387_RS10995 [WP_006818965_1] and yfcF [WP_006820972_1]) or (WP_006818288.1 and C7387_RS10995 [WP_006818965_1] and WP_038255789.1 and WP_051860990.1) or (WP_006818288.1 and WP_038255789.1 and cirA [WP_038256365_1] and WP_051860990.1) or (WP_006818288.1 and WP_038255789.1 and WP_038256580.1 and WP_051860990.1) | -
TOLtex: Toluene  outer membrane porin transport | Toluene [extracellular space] ⇌ Toluene [periplasm] | several | - | C7387_RS11465 [WP_006817495_1] or C7387_RS18970 [WP_038253706_1] | -
TTDCAtexi: Tetradecanoate transport via facilitated irreversible diffusion (extracellular to periplasm) | Tetradecanoate (n-C14:0) [extracellular space] → Tetradecanoate (n-C14:0) [periplasm] | several | - | fadL [WP_038256209_1] or WP_038257472.1 | -
TTDCEAtexi: Tetradecenoate transport via facilitated irreversible diffusion (extracellular to periplasm) | Tetradecenoate (n-C14:1) [extracellular space] → Tetradecenoate (n-C14:1) [periplasm] | several | - | fadL [WP_038256209_1] or WP_038257472.1 | -
TTRCYCtpp: Tetracycline transport via TolC system | H+ [periplasm] + Tetracycline [periplasm] → H+ [cytosol] + Tetracycline [extracellular space] | several | - | (acrB [WP_006818851_1] and acrA [WP_038254373_1] and tolC [WP_072009074_1]) or (C7387_RS02260 [WP_006820780_1] and acrA [WP_038254373_1] and tolC [WP_072009074_1]) or (acrA [WP_038254373_1] and WP_038254911.1 and tolC [WP_072009074_1]) | -
URItex: Uridine transport via diffusion (extracellular to periplasm) | Uridine [extracellular space] ⇌ Uridine [periplasm] | several | - | C7387_RS20620 [WP_038254222_1] | -
NOVBCNtex: Novobiocin transport via diffusion (extracellular to periplasm) | Novobiocin [extracellular space] ⇌ Novobiocin [periplasm] | several | - | none (spontaneous) | -
NOVBCNtpp: Novobiocin transport via TolC system | H+ [periplasm] + Novobiocin [periplasm] → H+ [cytosol] + Novobiocin [extracellular space] | several | - | (acrB [WP_006818851_1] and acrA [WP_038254373_1] and tolC [WP_072009074_1]) or (C7387_RS02260 [WP_006820780_1] and acrA [WP_038254373_1] and tolC [WP_072009074_1]) or (acrA [WP_038254373_1] and WP_038254911.1 and tolC [WP_072009074_1]) | -
RFAMPtex: Rifampin transport via diffusion (extracellular to periplasm) | Rifampin [extracellular space] ⇌ Rifampin [periplasm] | several | - | none (spontaneous) | -
RFAMPtpp: Rifampin transport via TolC system | H+ [periplasm] + Rifampin [periplasm] → H+ [cytosol] + Rifampin [extracellular space] | several | - | (acrB [WP_006818851_1] and acrA [WP_038254373_1] and tolC [WP_072009074_1]) or (C7387_RS02260 [WP_006820780_1] and acrA [WP_038254373_1] and tolC [WP_072009074_1]) or (acrA [WP_038254373_1] and WP_038254911.1 and tolC [WP_072009074_1]) | -

Genes: WP_038252829.1, C7387_RS11465, C7387_RS18970, C7387_RS05725, WP_038253178.1, C7387_RS20620, acrB, acrA, tolC, C7387_RS02260, WP_038254911.1, fadL, WP_038257472.1, WP_006818288.1, C7387_RS10995, WP_038255789.1, WP_051860990.1, fhuA, WP_006820602.1, WP_038257363.1, WP_038257668.1, C7387_RS20165, mak, WP_038256731.1, WP_038257349.1, ompC, kup, rbsD, yfcF, cirA, WP_038256580.1